Carotenoid biosynthesis - Methylocystis sp. SB2
KEGG pathway mesz00906
Organism: Methylocystis sp. SB2 (Prokaryotes > Bacteria > Alphaproteobacteria > Methylocystis)
Genes are placed on KEGG's reference pathway by orthology. The organism may not use every step.
Only part of this genome's gene assignments is listed here.
Class: Metabolism > Metabolism of terpenoids and polyketides

## Spirilloxanthin biosynthesis, bacteria, lycopene => spirilloxanthin (module M01039, complete in this genome)
(1) Lycopene => 1-Hydroxy-1,2-dihydrolycopene. Lycopene + H2O <=> 1-Hydroxy-1,2-dihydrolycopene (R07519, EC 4.2.1.131). Catalysed by carotenoid 1,2-hydratase: LNB28_08155.
(2) 1-Hydroxy-1,2-dihydrolycopene => 3,4-Dehydrorhodopin. 1-Hydroxy-1,2-dihydrolycopene + Acceptor <=> 3,4-Dehydrorhodopin + Reduced acceptor (R07520, EC 1.3.99.27). Catalysed by 1-hydroxycarotenoid 3,4-desaturase: crtI (LNB28_08150).
(3) 3,4-Dehydrorhodopin => Anhydrorhodovibrin. 3,4-Dehydrorhodopin + S-Adenosyl-L-methionine <=> Anhydrorhodovibrin + S-Adenosyl-L-homocysteine (R07521, EC 2.1.1.210). Catalysed by demethylspheroidene O-methyltransferase: LNB28_08140.
(4) Anhydrorhodovibrin => Rhodovibrin. Anhydrorhodovibrin + H2O <=> Rhodovibrin (R07522, EC 4.2.1.131). Catalysed by carotenoid 1,2-hydratase: LNB28_08155.
(5) Rhodovibrin <=> Hydroxyspirilloxanthin (R07523, EC 1.3.99.27). Catalysed by 1-hydroxycarotenoid 3,4-desaturase: crtI.
(6) Hydroxyspirilloxanthin => Spirilloxanthin. Hydroxyspirilloxanthin + S-Adenosyl-L-methionine <=> Spirilloxanthin + S-Adenosyl-L-homocysteine (R07524, EC 2.1.1.210). Catalysed by demethylspheroidene O-methyltransferase: LNB28_08140.

## Further reactions
- gamma-Carotene => 1'-Hydroxy-gamma-carotene. gamma-Carotene + H2O <=> 1'-Hydroxy-gamma-carotene (R07516, EC 4.2.1.131). Catalysed by carotenoid 1,2-hydratase: LNB28_08155.
- 1'-Hydroxy-1',2'-dihydro-beta,psi-caroten-4'-one => Thiothece-474. 1'-Hydroxy-1',2'-dihydro-beta,psi-caroten-4'-one + S-Adenosyl-L-methionine <=> Thiothece-474 + S-Adenosyl-L-homocysteine (R12753, EC 2.1.1.210). Catalysed by demethylspheroidene O-methyltransferase: LNB28_08140.
- all-trans-Neurosporene => Chloroxanthin. all-trans-Neurosporene + H2O <=> Chloroxanthin (R07532, EC 4.2.1.131). Catalysed by carotenoid 1,2-hydratase: LNB28_08155.
- Chloroxanthin => 3,4-Dihydrospheroidene. Chloroxanthin + S-Adenosyl-L-methionine <=> 3,4-Dihydrospheroidene + S-Adenosyl-L-homocysteine (R07533, EC 2.1.1.210). Catalysed by demethylspheroidene O-methyltransferase: LNB28_08140.
- Chloroxanthin <=> Demethylspheroidene (R07534, EC 1.3.99.27). Catalysed by 1-hydroxycarotenoid 3,4-desaturase: crtI.
- Demethylspheroidene => Spheroidene. Demethylspheroidene + S-Adenosyl-L-methionine <=> Spheroidene + S-Adenosyl-L-homocysteine (R07535, EC 2.1.1.210). Catalysed by demethylspheroidene O-methyltransferase: LNB28_08140.
- Spheroidene => Hydroxyspheroidene. Spheroidene + H2O <=> Hydroxyspheroidene (R07536, EC 4.2.1.131). Catalysed by carotenoid 1,2-hydratase: LNB28_08155.
- Spheroidenone => Hydroxyspheroidenone. Spheroidenone + H2O <=> Hydroxyspheroidenone (R07539, EC 4.2.1.131). Catalysed by carotenoid 1,2-hydratase: LNB28_08155.
- 1-Hydroxy-1,2-dihydrolycopene => 3,4-Dihydroanhydrorhodovibrin. 1-Hydroxy-1,2-dihydrolycopene + S-Adenosyl-L-methionine <=> 3,4-Dihydroanhydrorhodovibrin + S-Adenosyl-L-homocysteine (R07527, EC 2.1.1.210). Catalysed by demethylspheroidene O-methyltransferase: LNB28_08140.
- 3,4-Dihydroanhydrorhodovibrin => 3',4'-Dihydrorhodovibrin. 3,4-Dihydroanhydrorhodovibrin + H2O <=> 3',4'-Dihydrorhodovibrin (R07528, EC 4.2.1.131). Catalysed by carotenoid 1,2-hydratase: LNB28_08155.
- 3',4'-Dihydrorhodovibrin => 3,4,3',4'-Tetrahydrospirilloxanthin. 3',4'-Dihydrorhodovibrin + S-Adenosyl-L-methionine <=> 3,4,3',4'-Tetrahydrospirilloxanthin + S-Adenosyl-L-homocysteine (R07529, EC 2.1.1.210). Catalysed by demethylspheroidene O-methyltransferase: LNB28_08140.
- Chlorobactene => Hydroxychlorobactene. Chlorobactene + H2O <=> Hydroxychlorobactene (R07543, EC 4.2.1.131). Catalysed by carotenoid 1,2-hydratase: LNB28_08155.
- 1'-Hydroxy-gamma-carotene <=> 1'-Hydroxytorulene (R07517, EC 1.14.99.-). Catalysed by 1-hydroxycarotenoid 3,4-desaturase: crtI.

## Modules complete in this genome
- Spirilloxanthin biosynthesis, bacteria, lycopene => spirilloxanthin (M01039)
